Model Exported from COBRA Toolbox (sysbiolux/ISB705MetabolicNetworkModeling): Oxigen transport
Organism: Arabidopsis thaliana
4 reactions.

- Oxygen_c [unknownCompartment3] ⇌ Oxygen_m [unknownCompartment5]. TCM27, no gene assigned.
- Oxygen_c [unknownCompartment3] ⇌ Oxygen_p [unknownCompartment6]. TCP25, no gene assigned.
- Oxygen_c [unknownCompartment3] ⇌ Oxygen_x [unknownCompartment8]. TCX12, no gene assigned.
Boundary reactions, unknownCompartment3, both ways: Oxygen_c.